Aminobenzoate degradation in Yersinia pseudotuberculosis PB1
Subsystem of AGORA2 Yersinia pseudotuberculosis PB1, a genome-scale metabolic model of Yersinia pseudotuberculosis PB1, version 2.01. It holds 8 reactions and 10 genes.

1. 4-Aminobenzoate carboxy-lyase
   4-Aminobenzoate + H+ ⇌ Aniline + CO2  (cytosol)
   Genes: BZ16_RS03740

2. 2-Aminobenzoate carboxy-lyase
   anthranilate + H+ ⇌ Aniline + CO2  (cytosol)
   Genes: BZ16_RS03740

3. 4 hydroxybenzoate carboxy lyase phenol forming
   4-hydroxybenzoate + H+ ⇌ CO2 + Phenol  (cytosol)
   Genes: BZ16_RS20385
   MetaNetX MNXR7063

4. 4-Nitrophenyl phosphate phosphohydrolase, EC 3.1.3.1, 3.1.3.2, 3.1.3.41
   4-nitrophenyl phosphate(2-) + H2O → H+ + phosphate + 4-Hydroxynitrobenzene, p-Nitrophenol  (cytosol)
   Genes: (WP_002215467.1 or phoA or BZ16_RS08530) or yidA
   MetaNetX MNXR6332

5. ATP:anthranilate N-adenylyltransferase
   anthranilate + ATP ⇌ N-Adenylylanthranilate + Diphosphate  (cytosol)
   Genes: BZ16_RS12660

6. 4-aminobenzoate,NADPH:oxygen oxidoreductase (1-hydroxylating, decarboxylating)
   4-Aminobenzoate + 2 H+ + NADPH + O2 → 4-Aminophenol + CO2 + H2O + NADP+  (cytosol)
   Genes: BZ16_RS05960 or hpaB

7. 4-aminobenzoate,NADH:oxygen oxidoreductase (1-hydroxylating, decarboxylating)
   4-Aminobenzoate + 2 H+ + NADH + O2 → 4-Aminophenol + CO2 + H2O + NAD+  (cytosol)
   Genes: BZ16_RS05960 or hpaB

8. Acylamide aminohydrolase, EC 3.5.1.4
   Benzamide + H2O → benzoate + Ammonium  (cytosol)
   Genes: BZ16_RS01665
   MetaNetX MNXR93869

Genes: BZ16_RS03740, BZ16_RS20385, WP_002215467.1, phoA, BZ16_RS08530, yidA, BZ16_RS12660, BZ16_RS05960, hpaB, BZ16_RS01665